AGORA2 Staphylococcus aureus ST228 15532: Urea cycle
Organism: Staphylococcus aureus ST228 15532
6 reactions and 8 genes.

1. N-acetylglutamate synthase (ACGS), EC 2.3.1.1
   Acetyl-CoA + L-glutamate => N-acetyl-L-glutamate(2-) + CoA + H+  (cytosol)
   Genes: 1075078.3.151_19_1.peg or 1075078.3.151_19_1.peg
   MetaNetX MNXR30582

2. Acetylornithine deacetylase, reversible (ACODAr), EC 3.5.1.14, 3.5.1.16
   N(2)-acetyl-L-ornithine + H2O <=> Acetate + Ornithine  (cytosol)
   Genes: 1075078.3.153.peg or 1075078.3.818.peg
   MetaNetX MNXR30607

3. ornithine carbamoyltransferase (OCBT), EC 2.1.3.3
   Carbamoyl phosphate + Ornithine <=> L-citrulline + H+ + phosphate  (cytosol)
   Genes: 1075078.3.1028_21.peg or 1075078.3.2471_21.peg or 1075078.3.2472_21.peg
   MetaNetX MNXR51003

4. N-acetyl-g-glutamyl-phosphate reductase (AGPR), EC 1.2.1.38
   2-acetamido-5-oxopentanoate + NADP+ + phosphate <=> N-acetyl-L-gamma-glutamyl phosphate(3-) + H+ + NADPH  (cytosol)
   Genes: 1075078.3.150.peg
   MetaNetX MNXR571

5. Arginase (ARGN), EC 3.5.3.1
   L-arginine + H2O => Ornithine + Urea  (cytosol)
   Genes: Staphylococcus_aureus_ST228_15532__.RAST.CDS.2012
   Rhea 20572; KEGG R00551; MetaNetX MNXR95945

6. Spermidine Synthase (SPMS), EC 2.5.1.16
   S-Adenosylmethioninamine + Putrescine => 5-Methylthioadenosine + H+ + Spermidine  (cytosol)
   KEGG R01920; MetaNetX MNXR95860